Path2Models BMID000000141769: Butanoate metabolism
Organism: Acetobacter pasteurianus IFO 3283-32
9 reactions and 24 genes.
The model assigns no subsystems; reactions are grouped by the KEGG pathway of their KEGG reaction, so a group may be only a fragment of its pathway. Arrows are two-way because the pipeline did not curate directions.

1. (S)-3-Hydroxybutanoyl-CoA hydro-lyase (MNXR1863_i), EC 4.2.1.-, 4.2.1.116, 4.2.1.17, 4.2.1.55
   H2O + crotonoyl-CoA(4-) <=> (S)-3-hydroxybutanoyl-CoA(4-)  (intracellular)
   Genes: APA32_22590

2. Succinate-semialdehyde:NAD+ oxidoreductase (MNXR4909_i), EC 1.2.1.16, 1.2.1.24
   2 H(+) + NADH(2-) + succinate(2-) <=> 4-oxobutanoate + H2O + NAD(+)  (intracellular)
   Genes: APA32_00240 or APA32_13150 or APA32_20540 or APA32_22400 or APA32_40440

3. Succinate-semialdehyde:NADP+ oxidoreductase (MNXR4910_i), EC 1.2.1.16, 1.2.1.79
   2 H(+) + succinate(2-) + NADPH <=> 4-oxobutanoate + H2O + NADP(+)  (intracellular)
   Genes: APA32_00240 or APA32_13150 or APA32_20540 or APA32_22400 or APA32_40440

4. Succinate:ubiquinone oxidoreductase (MNXR35686_i), EC 1.3.5.1
   succinate(2-) + Ubiquinone <=> Ubiquinol + fumarate(2-)  (intracellular)
   Genes: APA32_00310 or APA32_00320 or APA32_00330 or APA32_00340

5. Maleate cis-trans-isomerase (MNXR3385_i), EC 5.2.1.1
   fumarate(2-) <=> maleate(2-)  (intracellular)
   Genes: APA32_23730

6. pyruvate:pyruvate acetaldehydetransferase (decarboxylating) (MNXR392_i), EC 2.2.1.6, 4.1.3.18
   H(+) + 2 pyruvate <=> CO(2) + 2-acetyllactate  (intracellular)
   Genes: APA32_03810 or APA32_19260 or APA32_19270

7. 2-Acetolactate carboxy-lyase (MNXR391_i), EC 4.1.1.5
   H(+) + 2-acetyllactate <=> CO(2) + (R)-acetoin  (intracellular)
   Genes: APA32_03800

8. pyruvate:ferredoxin 2-oxidoreductase (CoA-acetylating) (MNXR56605_i), EC 1.2.7.-, 1.2.7.1
   H(+) + CO(2) + reduced ferredoxin + acetyl-CoA(4-) <=> CoA + oxidized ferredoxin + pyruvate  (intracellular)
   Genes: APA32_05940 or APA32_05950 or APA32_05960 or APA32_07680 or APA32_12150 or APA32_12160 or APA32_12170 or APA32_12180 or APA32_14730

9. Acetyl-CoA:formate C-acetyltransferase (MNXR4175_i), EC 1.97.1.4, 2.3.1.54
   CoA + pyruvate <=> acetyl-CoA(4-) + formate  (intracellular)
   Genes: APA32_05940 or APA32_05950 or APA32_05960 or APA32_07680 or APA32_12150 or APA32_12160 or APA32_12170 or APA32_12180